Butanoate metabolism in Escherichia coli O26:H11 str. 11368
Subsystem of Escherichia_23 (cgj-tang/MAMBO_MCMC_run), a genome-scale metabolic model of Escherichia coli O26:H11 str. 11368. It holds 3 reactions and 4 genes.
The model file names no subsystems; reactions are grouped by the subsystem or pathway that their identifiers have in BiGG, VMH, KEGG or MetaCyc, so a group may be only a fragment of its pathway.

1. Butanoyl-CoA:acetate CoA-transferase (rxn00875_c0), EC 2.8.3.8
   Acetate + Butyryl-CoA <-> Acetyl-CoA + Butyrate  (cytosol_0)
   Genes: ((fig|573235.3.peg.2462) or (fig|573235.3.peg.2461)) and ((fig|573235.3.peg.2462) or (fig|573235.3.peg.2461))

2. Acetoin racemase (rxn02115_c0), EC 5.1.2.4
   ACTN <-> (S)-Acetoin  (cytosol_0)
   Genes: fig|573235.3.peg.4581

3. Acetoacetate:CoA ligase (AMP-forming) (rxn00988_c0), EC 6.2.1.16
   ATP + CoA + Acetoacetate -> PPi + AMP + H+ + Acetoacetyl-CoA  (cytosol_0)
   Genes: unknown gene and (fig|573235.3.peg.2617)